Butanoate metabolism in an organism or community that the file does not name
Subsystem of GCF_009874205.1 (pascalaldo/bigg_models_data), a genome-scale metabolic model of an organism or community that the file does not name. It holds 10 reactions and 8 genes.
The model file names no subsystems; reactions are grouped by the subsystem or pathway that their identifiers have in BiGG, VMH, KEGG or MetaCyc, so a group may be only a fragment of its pathway.

1. Alcohol dehydrogenase (butanol) NADP depnedent (ALCD4y), EC 1.1.1.-, 1.1.1.1, 1.1.1.188, 1.1.1.2, 1.1.1.21
   Butanol + NADP+ → Butanal + H+ + NADPH  (cytosol)
   Genes: CLOINNGCF_009874205_08460

2. R R  butanediol dehydrogenase (BTDD_RR), EC 1.1.1.4
   R R 2 3 Butanediol + NAD+ ⇌ R Acetoin + H+ + NADH  (cytosol)
   Genes: CLOINNGCF_009874205_13055 or CLOINNGCF_009874205_13230

3. Acetoin dehydrogenase (ACTD), EC 1.1.1.303
   R Acetoin + NAD+ → Diacetyl + H+ + NADH  (cytosol)
   Genes: CLOINNGCF_009874205_18185

4. ACTD_1
   Diacetyl + NADH + H+ → R Acetoin + NAD+  (cytosol)
   Genes: CLOINNGCF_009874205_08535

5. Acetoin dehydrogenase (ACTDa)
   R Acetoin + NADP+ → Diacetyl + H+ + NADPH  (cytosol)
   Genes: CLOINNGCF_009874205_18185

6. SAOR
   Diacetyl + NADH + H+ → S-acetoin + NAD+  (cytosol)
   Genes: CLOINNGCF_009874205_08535

7. ARSR
   R Acetoin ⇌ S-acetoin  (cytosol)

8. 3-Hydroxybutanoyl-CoA:NADP+ oxidoreductase (HBCO_nadp), EC 1.1.1.157, 1.1.1.35
   Acetoacetyl-CoA + H+ + NADPH ⇌ (S)-3-Hydroxybutanoyl-CoA + NADP+  (cytosol)
   Genes: CLOINNGCF_009874205_21775

9. HCO3 equilibration reaction (HCO3E), EC 4.2.1.1
   CO2 + H2O ⇌ H+ + Bicarbonate  (cytosol)
   Genes: CLOINNGCF_009874205_22125 (can also be spontaneous)

10. T2ECR
   Crotonoyl-CoA + H+ + NADPH → Butanoyl-CoA + NADP+  (cytosol)
   Genes: CLOINNGCF_009874205_21790